# De Novo Triacylglycerol Biosynthesis TG(16:1(9Z)/20:2(11Z,14Z)/18:3(6Z,9Z,12Z)) (SMP0159317, PW160986)

Organism: Bos taurus
Category: Metabolite Pathway / Metabolic
Propagated by homology from SMP0032869

## Reactions among these elements
1. Dihydroxyacetone phosphate + NADH => Glycerol 3-phosphate + NAD; catalysed by Glycerol-3-phosphate dehydrogenase [NAD(+)], cytoplasmic (GPD1)
2. Palmitoleyl-CoA + Glycerol 3-phosphate => Coenzyme A + LysoPA(16:1(9Z)/0:0); catalysed by Glycerol-3-phosphate acyltransferase (GNPAT), glycerol-3-phosphate acyltransferase
3. LysoPA(16:1(9Z)/0:0) + Eicosadienoyl-CoA => Coenzyme A + PA(16:1(9Z)/20:2(11Z,14Z)); catalysed by 1-Acyl-sn-glycerol-3-phosphate acyltransferase (AGPAT1)
4. PA(16:1(9Z)/20:2(11Z,14Z)) + Water => DG(16:1(9Z)/20:2(11Z,14Z)/0:0) + Phosphate; catalysed by Phosphatidate phosphatase
5. DG(16:1(9Z)/20:2(11Z,14Z)/0:0) + γ-Linolenoyl-CoA => TG(16:1(9Z)/20:2(11Z,14Z)/18:3(6Z,9Z,12Z)) + Coenzyme A; catalysed by Diacylglycerol O-acyltransferase

## Proteins
Glycerol-3-phosphate dehydrogenase [NAD(+)], cytoplasmic (GPD1, Q5EA88)

## Metabolites
Coenzyme A; DG(16:1(9Z)/20:2(11Z,14Z)/0:0); Dihydroxyacetone phosphate; Eicosadienoyl-CoA; Glycerol 3-phosphate; Hydrogen Ion; LysoPA(16:1(9Z)/0:0); NAD; NADH; PA(16:1(9Z)/20:2(11Z,14Z)); Palmitoleyl-CoA; Phosphate; TG(16:1(9Z)/20:2(11Z,14Z)/18:3(6Z,9Z,12Z)); Water; γ-Linolenoyl-CoA

## Description
A triglyceride (TG, triacylglycerol, TAG, or triacylglyceride) is an ester derived from glycerol and three fatty acids. Triglycerides are the main constituents of body fat in humans and other animals, as well as vegetable fat. They are also present in the blood to enable the bidirectional transference of adipose fat and blood glucose from the liver, and are a major component of human skin oils. (Wikipedia) De novo biosynthesis of triglycerides is also known as the phosphatidic acid pathway, and it is mainly associated with the liver and adipose tissue. All membrane-localized enzymes are coloured dark green in the image. First, dihydroxyacetone phosphate (or glycerone phosphate) from glycolysis is used by the cytosolic enzyme glycerol-3-phosphate dehydrogenase [NAD(+)] to synthesize sn-glycerol 3-phosphate. Second, the mitochondrial outer membrane enzyme glycerol-3-phosphate acyltransferase esterifies an acyl-group to the sn-1 position of sn-glycerol 3-phosphate to form 1-acyl-sn-glycerol 3-phosphate (lysophosphatidic acid or LPA). The next three steps are localized to the endoplasmic reticulum membrane. The enzyme 1-acyl-sn-glycerol-3-phosphate acyltransferase converts LPA into phosphatidic acid (1,2-diacyl-sn-glycerol 3-phosphate) by esterifying an acyl-group to the sn-2 position of the glycerol backbone. Next, magnesium-dependent phosphatidate phosphatase catalyzes the conversion of phosphatidic acid into diacylglycerol. Last, the enzyme diacylglycerol O-acyltransferase synthesizes triacylglycerol from diacylglycerol and a fatty acyl-CoA.

## References
PMID 16305752, PMID 16276094, PMID 11860120, PMID 19393038, PMID 11827942, PMID 12077321